Organism: Rattus norvegicus
Category: Metabolic

## Summary
A triglyceride (TG, triacylglycerol, TAG, or triacylglyceride) is an ester derived from glycerol and three fatty acids. Triglycerides are the main constituents of body fat in humans and other animals, as well as vegetable fat. They are also present in the blood to enable the bidirectional transference of adipose fat and blood glucose from the liver, and are a major component of human skin oils (Wikipedia). De novo biosynthesis of triglycerides is also known as the phosphatidic acid pathway, and it is mainly associated with the liver and adipose tissue. All membrane-localized enzymes are coloured dark green in the image. First, dihydroxyacetone phosphate (or glycerone phosphate) from glycolysis is used by the cytosolic enzyme glycerol-3-phosphate dehydrogenase [NAD(+)] to synthesize sn-glycerol 3-phosphate. Second, the mitochondrial outer membrane enzyme glycerol-3-phosphate acyltransferase esterifies an acyl-group to the sn-1 position of sn-glycerol 3-phosphate to form 1-acyl-sn-glycerol 3-phosphate (lysophosphatidic acid or LPA). The next three steps are localized to the endoplasmic reticulum membrane. The enzyme 1-acyl-sn-glycerol-3-phosphate acyltransferase converts LPA into phosphatidic acid (1,2-diacyl-sn-glycerol 3-phosphate) by esterifying an acyl-group to the sn-2 position of the glycerol backbone. Next, magnesium-dependent phosphatidate phosphatase catalyzes the conversion of phosphatidic acid into diacylglycerol. Last, the enzyme diacylglycerol O-acyltransferase synthesizes triacylglycerol from diacylglycerol and a fatty acyl-CoA.

## Reactions and transport
1. NADH + Dihydroxyacetone phosphate + Hydrogen Ion => NAD + Glycerol 3-phosphate; enzyme: Glycerol-3-phosphate dehydrogenase [NAD(+)], cytoplasmic (Gpd1l)
2. Myristoleoyl-CoA + Glycerol 3-phosphate => Coenzyme A + LPA(14:1(9Z)/0:0); enzyme: Glycerol-3-phosphate acyltransferase 2, mitochondrial (Gpat2)
3. Transport: LPA(14:1(9Z)/0:0) [Mitochondrial Outer Membrane] => LPA(14:1(9Z)/0:0) [Endoplasmic Reticulum Membrane]
4. Pentadecanoyl-CoA + LPA(14:1(9Z)/0:0) => Coenzyme A + PA(14:1(9Z)/15:0); enzyme: 1-acylglycerol-3-phosphate O-acyltransferase 1
5. Water + PA(14:1(9Z)/15:0) => DG(14:1(9Z)/15:0/0:0) + Phosphate; enzyme: Lipin 2
6. DG(14:1(9Z)/15:0/0:0) + Docosadienoyl-CoA => Coenzyme A + TG(14:1(9Z)/15:0/22:2(13Z,16Z)); enzyme: Diacylglycerol O-acyltransferase (Dgat1)

## Linked pathways
Glycolysis via Dihydroxyacetone phosphate

## Proteins
Glycerol-3-phosphate dehydrogenase [NAD(+)] (Gpd1l, D3ZAP9); Glycerol-3-phosphate acyltransferase 2, mitochondrial (Gpat2, D3ZI76); 1-acylglycerol-3-phosphate O-acyltransferase 1; Lipin 2; Diacylglycerol O-acyltransferase 1 (Dgat1, Q9ERM3)

## Metabolites
Coenzyme A; DG(14:1(9Z)/15:0/0:0); Dihydroxyacetone phosphate; Docosadienoyl-CoA; Glycerol 3-phosphate; Hydrogen Ion; LPA(14:1(9Z)/0:0); Myristoleoyl-CoA; NAD; NADH; PA(14:1(9Z)/15:0); Pentadecanoyl-CoA; Phosphate; TG(14:1(9Z)/15:0/22:2(13Z,16Z)); Water

Pathway: De Novo Triacylglycerol Biosynthesis TG(14:1(9Z)/15:0/22:2(13Z,16Z)) (SMP0088398, PW089417)